Cardiolipin Biosynthesis CL(12:0/i-16:0/18:0/18:0) (SMP0621103)

Organism: Rattus norvegicus
Category: Metabolite Pathway / Metabolic
Propagated by homology from SMP0194176

Summary
Cardiolipin (CL) is an important component of the inner mitochondrial membrane where it constitutes about 20% of the total lipid composition. It is essential for the optimal function of numerous enzymes that are involved in mitochondrial energy metabolism (Wikipedia). Cardiolipin biosynthesis occurs mainly in the mitochondria, but there also exists an alternative synthesis route for CDP-diacylglycerol that takes place in the endoplasmic reticulum. This second route may supplement this pathway. All membrane-localized enzymes are coloured dark green in the image. First, dihydroxyacetone phosphate (or glycerone phosphate) from glycolysis is used by the cytosolic enzyme glycerol-3-phosphate dehydrogenase [NAD(+)] to synthesize sn-glycerol 3-phosphate. Second, the mitochondrial outer membrane enzyme glycerol-3-phosphate acyltransferase esterifies an acyl-group to the sn-1 position of sn-glycerol 3-phosphate to form 1-acyl-sn-glycerol 3-phosphate (lysophosphatidic acid or LPA). Third, the enzyme 1-acyl-sn-glycerol-3-phosphate acyltransferase converts LPA into phosphatidic acid (PA or 1,2-diacyl-sn-glycerol 3-phosphate) by esterifying an acyl-group to the sn-2 position of the glycerol backbone. PA is then transferred to the inner mitochondrial membrane to continue cardiolipin synthesis. Fourth, magnesium-dependent phosphatidate cytidylyltransferase catalyzes the conversion of PA into CDP-diacylglycerol. Fifth, CDP-diacylglycerol--glycerol-3-phosphate 3-phosphatidyltransferase synthesizes phosphatidylglycerophosphate (PGP). Sixth, phosphatidylglycerophosphatase and protein-tyrosine phosphatase dephosphorylates PGP to form phosphatidylglycerol (PG). Last, cardiolipin synthase catalyzes the synthesis of cardiolipin by transferring a phosphatidyl group from a second CDP-diacylglycerol to PG. It requires a divalent metal cation cofactor.

References
PMID 15057822, PMID 22673903, PMID 15489334, PMID 15632090